succinate to cytochrome c oxidase via plastocyanin in an organism or community that the file does not name
Subsystem of L_lactis_NZ9000 (DriesClose/Validation-PaRMMoSaHN), a genome-scale metabolic model of an organism or community that the file does not name. It holds 6 reactions and 1 gene.

1. fumarate reductase (rxn08527_c0), EC 1.3.5.1
   Fumarate + Menaquinol 8 -> Succinate + Menaquinone 8  (cytosol)
   Genes: KDHFCO_02040

2. fumarate reductase complex (i.e. FRD, involved in anaerobic respiration, repressed in aerobic respiration) (rxn09272_c0), EC 1.3.5.1
   Succinate + Ubiquinone-8 -> Fumarate + Ubiquinol-8  (cytosol)

3. fumarate reductase (rxn08528_c0), EC 1.3.5.1
   Fumarate + 2-Demethylmenaquinol 8 -> Succinate + 2-Demethylmenaquinone 8  (cytosol)
   Genes: KDHFCO_02040

4. Succinic dehydrogenase (rxn09417_c0), EC 1.3.5.1
   Succinate + Ubiquinone-6 -> Fumarate + Ubiquinol-6  (cytosol)

5. succinate dehydrogenase (menaquinol 7:0 proton) (rxn13706_c0), EC 1.3.5.1
   Fumarate [cytosol] + mql7 [extracellular space] <-> Succinate [cytosol] + Menaquinone 7 [extracellular space]
   Genes: KDHFCO_02040

6. succinate dehydrogenase (methylmenaquinol 7: 0proton) (rxn13707_c0), EC 1.3.5.1
   Fumarate [cytosol] + methymenaquinol 7 [extracellular space] -> Succinate [cytosol] + methylmenaquinone 7 [extracellular space]
   Genes: KDHFCO_02040